Pathway: Biosynthesis of cofactors - Alteromonas macleodii Balearic Sea AD45 (part 1 of 2)
KEGG pathway amb01240
Organism: Alteromonas macleodii Balearic Sea AD45 (Prokaryotes > Bacteria > other Gammaproteobacteria > Alteromonas)
Derived from the reference map by orthology, which does not show that the pathway is active here.
Class: Pathway map

Heme biosynthesis, plants and bacteria, glutamate => heme (module M00121, complete in this genome)
(1) L-Glutamate => L-Glutamyl-tRNA(Glu). tRNA(Glu) + L-Glutamate + ATP <=> L-Glutamyl-tRNA(Glu) + Diphosphate + AMP (R05578, EC 6.1.1.17). Catalysed by glutamyl-tRNA synthetase: gltX (AMBAS45_06670).
(2) L-Glutamyl-tRNA(Glu) => (S)-4-Amino-5-oxopentanoate. L-Glutamyl-tRNA(Glu) + NADPH + H+ <=> (S)-4-Amino-5-oxopentanoate + tRNA(Glu) + NADP+ (R04109, EC 1.2.1.70). Catalysed by glutamyl-tRNA reductase: AMBAS45_07210.
(3) (S)-4-Amino-5-oxopentanoate => 5-Aminolevulinate. 5-Aminolevulinate <=> (S)-4-Amino-5-oxopentanoate (R02272, EC 5.4.3.8). Catalysed by glutamate-1-semialdehyde 2,1-aminomutase: AMBAS45_01840.
(4) 5-Aminolevulinate => Porphobilinogen. 2 5-Aminolevulinate <=> Porphobilinogen + 2 H2O (R00036, EC 4.2.1.24). Catalysed by porphobilinogen synthase: AMBAS45_02295.
(5) Porphobilinogen => Hydroxymethylbilane. 4 Porphobilinogen + H2O <=> Hydroxymethylbilane + 4 Ammonia (R00084, EC 2.5.1.61). Catalysed by hydroxymethylbilane synthase: hemC (AMBAS45_00530).
(6) Hydroxymethylbilane => Uroporphyrinogen III. Hydroxymethylbilane <=> Uroporphyrinogen III + H2O (R03165, EC 4.2.1.75). Catalysed by uroporphyrinogen-III synthase: AMBAS45_00525.
(7) Uroporphyrinogen III => Coproporphyrinogen III. Uroporphyrinogen III <=> Coproporphyrinogen III + 4 CO2 (R03197, EC 4.1.1.37). Catalysed by uroporphyrinogen decarboxylase: hemE (AMBAS45_18260).
(8) Coproporphyrinogen III => Protoporphyrinogen IX. Coproporphyrinogen III + Oxygen <=> Protoporphyrinogen IX + 2 CO2 + 2 H2O (R03220, EC 1.3.3.3). Catalysed by coproporphyrinogen III oxidase: AMBAS45_00145. Alternatively: Coproporphyrinogen III + 2 S-Adenosyl-L-methionine <=> Protoporphyrinogen IX + 2 CO2 + 2 L-Methionine + 2 5'-Deoxyadenosine (R06895, EC 1.3.98.3). Catalysed by oxygen-independent coproporphyrinogen III oxidase: AMBAS45_11315.
(9) Protoporphyrinogen IX => Protoporphyrin. Protoporphyrinogen IX + 3 Acceptor <=> Protoporphyrin + 3 Reduced acceptor (R12605, EC 1.3.99.-). Catalysed by protoporphyrinogen IX oxidase: AMBAS45_15530.
(10) Protoporphyrin => Heme. Protoporphyrin + Fe2+ <=> Heme + 2 H+ (R00310, EC 4.98.1.1). Catalysed by protoporphyrin/coproporphyrin ferrochelatase: AMBAS45_18195.

Riboflavin biosynthesis, plants and bacteria, GTP => riboflavin/FMN/FAD (module M00125, complete in this genome)
(1) GTP => 2,5-Diamino-6-(5-phospho-D-ribosylamino)pyrimidin-4(3H)-one. GTP + 4 H2O <=> Formate + 2,5-Diamino-6-(5-phospho-D-ribosylamino)pyrimidin-4(3H)-one + 2 Orthophosphate (R00425, EC 3.5.4.25). Catalysed by GTP cyclohydrolase II: AMBAS45_00715; 3,4-dihydroxy 2-butanone 4-phosphate synthase / GTP cyclohydrolase II: AMBAS45_12955.
(2) 2,5-Diamino-6-(5-phospho-D-ribosylamino)pyrimidin-4(3H)-one => 5-Amino-6-(5'-phosphoribosylamino)uracil. 2,5-Diamino-6-(5-phospho-D-ribosylamino)pyrimidin-4(3H)-one + H2O <=> 5-Amino-6-(5'-phosphoribosylamino)uracil + Ammonia (R03459, EC 3.5.4.26). Catalysed by diaminohydroxyphosphoribosylaminopyrimidine deaminase / 5-amino-6-(5-phosphoribosylamino)uracil reductase: AMBAS45_12965.
(3) 5-Amino-6-(5'-phosphoribosylamino)uracil => 5-Amino-6-(5'-phospho-D-ribitylamino)uracil. 5-Amino-6-(5'-phospho-D-ribitylamino)uracil + NADP+ <=> 5-Amino-6-(5'-phosphoribosylamino)uracil + NADPH + H+ (R03458, EC 1.1.1.193). Catalysed by diaminohydroxyphosphoribosylaminopyrimidine deaminase / 5-amino-6-(5-phosphoribosylamino)uracil reductase: AMBAS45_12965.
(4) 5-Amino-6-(5'-phospho-D-ribitylamino)uracil => 5-Amino-6-(1-D-ribitylamino)uracil. 5-Amino-6-(5'-phospho-D-ribitylamino)uracil + H2O <=> 5-Amino-6-(1-D-ribitylamino)uracil + Orthophosphate (R07280, EC 3.1.3.104). Catalysed by FMN hydrolase / 5-amino-6-(5-phospho-D-ribitylamino)uracil phosphatase: AMBAS45_00775.
(5) New starting compound: D-Ribulose 5-phosphate => L-3,4-Dihydroxybutan-2-one 4-phosphate. D-Ribulose 5-phosphate <=> L-3,4-Dihydroxybutan-2-one 4-phosphate + Formate (R07281, EC 4.1.99.12). Catalysed by 3,4-dihydroxy 2-butanone 4-phosphate synthase / GTP cyclohydrolase II: AMBAS45_12955.
(6) 5-Amino-6-(1-D-ribitylamino)uracil + L-3,4-Dihydroxybutan-2-one 4-phosphate => 6,7-Dimethyl-8-(D-ribityl)lumazine. 5-Amino-6-(1-D-ribitylamino)uracil + L-3,4-Dihydroxybutan-2-one 4-phosphate <=> 6,7-Dimethyl-8-(D-ribityl)lumazine + 2 H2O + Orthophosphate (R04457, EC 2.5.1.78). Catalysed by 6,7-dimethyl-8-ribityllumazine synthase: ribH (AMBAS45_12950).
(7) 6,7-Dimethyl-8-(D-ribityl)lumazine => Riboflavin. 2 6,7-Dimethyl-8-(D-ribityl)lumazine <=> Riboflavin + 5-Amino-6-(1-D-ribitylamino)uracil (R00066, EC 2.5.1.9). Catalysed by riboflavin synthase: AMBAS45_12960.
(8) Riboflavin => FMN. ATP + Riboflavin <=> ADP + FMN (R00549, EC 2.7.1.26). Catalysed by riboflavin kinase / FMN adenylyltransferase: AMBAS45_13180.
(9) FMN => FAD. ATP + FMN <=> Diphosphate + FAD (R00161, EC 2.7.7.2). Catalysed by riboflavin kinase / FMN adenylyltransferase: AMBAS45_13180.

Ubiquinone biosynthesis, prokaryotes, chorismate (+ polyprenyl-PP) => ubiquinol (module M00117, complete in this genome)
(1) Chorismate <=> 4-Hydroxybenzoate. 4-Hydroxybenzoate + Pyruvate <=> Chorismate (R01302, EC 4.1.3.40). Catalysed by chorismate lyase: AMBAS45_00330.
(2) 4-Hydroxybenzoate + all-trans-Polyprenyl diphosphate => 4-Hydroxy-3-polyprenylbenzoate. all-trans-Polyprenyl diphosphate + 4-Hydroxybenzoate <=> 4-Hydroxy-3-polyprenylbenzoate + Diphosphate (R05000, EC 2.5.1.39). Catalysed by 4-hydroxybenzoate polyprenyltransferase: AMBAS45_00335.
(3) 4-Hydroxy-3-polyprenylbenzoate => 2-Polyprenylphenol. 2-Polyprenylphenol + CO2 <=> 4-Hydroxy-3-polyprenylbenzoate (R04985, EC 4.1.1.98). Catalysed by 4-hydroxy-3-polyprenylbenzoate decarboxylase: AMBAS45_17340; flavin prenyltransferase: AMBAS45_00825.
(4) 2-Polyprenylphenol => 2-Polyprenyl-6-hydroxyphenol. 2-Polyprenylphenol + NADPH + H+ + Oxygen <=> 2-Polyprenyl-6-hydroxyphenol + NADP+ + H2O (R08768, EC 1.14.13.240). Catalysed by 2-polyprenylphenol 6-hydroxylase: AMBAS45_14440.
(5) 2-Polyprenyl-6-hydroxyphenol => 2-Polyprenyl-6-methoxyphenol. 2-Polyprenyl-6-hydroxyphenol + S-Adenosyl-L-methionine <=> 2-Polyprenyl-6-methoxyphenol + S-Adenosyl-L-homocysteine (R08769, EC 2.1.1.222). Catalysed by 2-polyprenyl-6-hydroxyphenyl methylase / 3-demethylubiquinone-9 3-methyltransferase: AMBAS45_10550, AMBAS45_18165.
(6) 2-Polyprenyl-6-methoxyphenol => 2-Methoxy-6-all-trans-polyprenyl-1,4-benzoquinol. 2-Polyprenyl-6-methoxyphenol + Oxygen <=> 2-Methoxy-6-all-trans-polyprenyl-1,4-benzoquinol + H2O (R12658, EC 1.14.13.-). Catalysed by 2-octaprenyl-6-methoxyphenol hydroxylase: AMBAS45_14445.
(7) 2-Methoxy-6-all-trans-polyprenyl-1,4-benzoquinol => 5-Methoxy-2-methyl-3-(all-trans-polyprenyl)benzene-1,4-diol. S-Adenosyl-L-methionine + 2-Methoxy-6-all-trans-polyprenyl-1,4-benzoquinol <=> S-Adenosyl-L-homocysteine + 5-Methoxy-2-methyl-3-(all-trans-polyprenyl)benzene-1,4-diol (R09737, EC 2.1.1.201). Catalysed by demethylmenaquinone methyltransferase / 2-methoxy-6-polyprenyl-1,4-benzoquinol methylase: AMBAS45_17425.
(8) 5-Methoxy-2-methyl-3-(all-trans-polyprenyl)benzene-1,4-diol => 3-Demethylubiquinol. 5-Methoxy-2-methyl-3-(all-trans-polyprenyl)benzene-1,4-diol + Reduced acceptor + Oxygen <=> 3-Demethylubiquinol + Acceptor + H2O (R12067, EC 1.14.99.60). Catalysed by 3-demethoxyubiquinol 3-hydroxylase: AMBAS45_07095; 3-demethoxyubiquinol 3-hydroxylase: AMBAS45_08805.
(9) 3-Demethylubiquinol => Ubiquinol. S-Adenosyl-L-methionine + 3-Demethylubiquinol <=> S-Adenosyl-L-homocysteine + Ubiquinol (R12657, EC 2.1.1.64). Catalysed by 2-polyprenyl-6-hydroxyphenyl methylase / 3-demethylubiquinone-9 3-methyltransferase: AMBAS45_10550, AMBAS45_18165.

Tetrahydrofolate biosynthesis, GTP => THF (module M00126, complete in this genome)
(1) GTP => Formamidopyrimidine nucleoside triphosphate. GTP + H2O <=> Formamidopyrimidine nucleoside triphosphate (R00428, EC 3.5.4.16). Catalysed by GTP cyclohydrolase IA: folE (AMBAS45_18055); GTP cyclohydrolase IB: AMBAS45_18595.
(2) Formamidopyrimidine nucleoside triphosphate => 2,5-Diaminopyrimidine nucleoside triphosphate. Formamidopyrimidine nucleoside triphosphate + H2O <=> 2,5-Diaminopyrimidine nucleoside triphosphate + Formate (R05046, EC 3.5.4.16). Catalysed by GTP cyclohydrolase IA: folE; GTP cyclohydrolase IB: AMBAS45_18595.
(3) 2,5-Diaminopyrimidine nucleoside triphosphate <=> 2,5-Diamino-6-(5'-triphosphoryl-3',4'-trihydroxy-2'-oxopentyl)-amino-4-oxopyrimidine (R05048, EC 3.5.4.16). Catalysed by GTP cyclohydrolase IA: folE; GTP cyclohydrolase IB: AMBAS45_18595.
(4) 2,5-Diamino-6-(5'-triphosphoryl-3',4'-trihydroxy-2'-oxopentyl)-amino-4-oxopyrimidine => 7,8-Dihydroneopterin 3'-triphosphate. 7,8-Dihydroneopterin 3'-triphosphate + H2O <=> 2,5-Diamino-6-(5'-triphosphoryl-3',4'-trihydroxy-2'-oxopentyl)-amino-4-oxopyrimidine (R04639, EC 3.5.4.16). Catalysed by GTP cyclohydrolase IA: folE; GTP cyclohydrolase IB: AMBAS45_18595.
(5) 7,8-Dihydroneopterin 3'-triphosphate => Dihydroneopterin phosphate. 7,8-Dihydroneopterin 3'-triphosphate + H2O <=> Dihydroneopterin phosphate + Diphosphate (R04638, EC 3.6.1.67). Catalysed by dihydroneopterin triphosphate diphosphatase: AMBAS45_06265.
(6) Dihydroneopterin phosphate => 7,8-Dihydroneopterin. Reaction R04621. No gene is listed for this step.
  Alternative to steps 5-6: 7,8-Dihydroneopterin 3'-triphosphate => 7,8-Dihydroneopterin. 7,8-Dihydroneopterin 3'-triphosphate + 3 H2O <=> 7,8-Dihydroneopterin + 3 Orthophosphate (R04620, EC 3.1.3.1). Catalysed by alkaline phosphatase: AMBAS45_13565.
(7) 7,8-Dihydroneopterin => 6-(Hydroxymethyl)-7,8-dihydropterin. 7,8-Dihydroneopterin <=> Glycolaldehyde + 6-(Hydroxymethyl)-7,8-dihydropterin (R03504, EC 4.1.2.25). Catalysed by 7,8-dihydroneopterin aldolase/epimerase/oxygenase: AMBAS45_03225.
(8) 6-(Hydroxymethyl)-7,8-dihydropterin => 6-Hydroxymethyl-7,8-dihydropterin diphosphate. ATP + 6-(Hydroxymethyl)-7,8-dihydropterin <=> AMP + 6-Hydroxymethyl-7,8-dihydropterin diphosphate (R03503, EC 2.7.6.3). Catalysed by 2-amino-4-hydroxy-6-hydroxymethyldihydropteridine diphosphokinase: AMBAS45_03230, AMBAS45_17730.
(9) From the product of step 7: 6-(Hydroxymethyl)-7,8-dihydropterin => Dihydropteroate. 6-(Hydroxymethyl)-7,8-dihydropterin + 4-Aminobenzoate <=> Dihydropteroate + H2O (R03066, EC 2.5.1.15). Catalysed by dihydropteroate synthase: AMBAS45_09270.
(10) From the product of step 8: 6-Hydroxymethyl-7,8-dihydropterin diphosphate => Dihydropteroate. 6-Hydroxymethyl-7,8-dihydropterin diphosphate + 4-Aminobenzoate <=> Diphosphate + Dihydropteroate (R03067, EC 2.5.1.15). Catalysed by dihydropteroate synthase: AMBAS45_09270.
(11) Dihydropteroate => Dihydrofolate. ATP + Dihydropteroate + L-Glutamate <=> ADP + Orthophosphate + Dihydrofolate (R02237, EC 6.3.2.12, 6.3.2.17). Catalysed by dihydrofolate synthase / folylpolyglutamate synthase: AMBAS45_12230.
(12) Dihydrofolate <=> Tetrahydrofolate. Tetrahydrofolate + NAD+ <=> Dihydrofolate + NADH + H+ (R00936, EC 1.5.1.3). Catalysed by dihydrofolate reductase: AMBAS45_02665. Alternatively: Tetrahydrofolate + NADP+ <=> Dihydrofolate + NADPH + H+ (R00939, EC 1.5.1.3). Catalysed by dihydrofolate reductase: AMBAS45_02665.

Siroheme biosynthesis, glutamyl-tRNA => siroheme (module M00846, complete in this genome)
(1) L-Glutamyl-tRNA(Glu) => (S)-4-Amino-5-oxopentanoate. Reaction R04109 (AMBAS45_07210), as in step 2 of module M00121.
(2) (S)-4-Amino-5-oxopentanoate => 5-Aminolevulinate. Reaction R02272 (AMBAS45_01840), as in step 3 of module M00121.
(3) 5-Aminolevulinate => Porphobilinogen. Reaction R00036 (AMBAS45_02295), as in step 4 of module M00121.
(4) Porphobilinogen => Hydroxymethylbilane. Reaction R00084 (hemC), as in step 5 of module M00121.
(5) Hydroxymethylbilane => Uroporphyrinogen III. Reaction R03165 (AMBAS45_00525), as in step 6 of module M00121.
(6) Uroporphyrinogen III => Precorrin 2. 2 S-Adenosyl-L-methionine + Uroporphyrinogen III <=> 2 S-Adenosyl-L-homocysteine + Precorrin 2 (R03194, EC 2.1.1.107). Catalysed by uroporphyrin-III C-methyltransferase / precorrin-2 dehydrogenase / sirohydrochlorin ferrochelatase: AMBAS45_02880; uroporphyrin-III C-methyltransferase: AMBAS45_03055; uroporphyrin-III C-methyltransferase: AMBAS45_00520.
(7) Precorrin 2 => Sirohydrochlorin. Precorrin 2 + NAD+ <=> Sirohydrochlorin + NADH + H+ (R03947, EC 1.3.1.76). Catalysed by uroporphyrin-III C-methyltransferase / precorrin-2 dehydrogenase / sirohydrochlorin ferrochelatase: AMBAS45_02880.
(8) Sirohydrochlorin => Siroheme. Siroheme + 2 H+ <=> Fe2+ + Sirohydrochlorin (R02864, EC 4.99.1.4). Catalysed by uroporphyrin-III C-methyltransferase / precorrin-2 dehydrogenase / sirohydrochlorin ferrochelatase: AMBAS45_02880.

Pyridoxal phosphate biosynthesis, erythrose-4P => pyridoxal-P (module M00124, complete in this genome)
(1) D-Erythrose 4-phosphate <=> 4-Phospho-D-erythronate. D-Erythrose 4-phosphate + NAD+ + H2O <=> 4-Phospho-D-erythronate + NADH + H+ (R01825, EC 1.2.1.72). Catalysed by D-erythrose 4-phosphate dehydrogenase: AMBAS45_03970.
(2) 4-Phospho-D-erythronate <=> 2-Oxo-3-hydroxy-4-phosphobutanoate. 4-Phospho-D-erythronate + NAD+ <=> 2-Oxo-3-hydroxy-4-phosphobutanoate + NADH + H+ (R04210, EC 1.1.1.290). Catalysed by erythronate-4-phosphate dehydrogenase: AMBAS45_12255.
(3) 2-Oxo-3-hydroxy-4-phosphobutanoate <=> O-Phospho-4-hydroxy-L-threonine. O-Phospho-4-hydroxy-L-threonine + 2-Oxoglutarate <=> 2-Oxo-3-hydroxy-4-phosphobutanoate + L-Glutamate (R05085, EC 2.6.1.52). Catalysed by phosphoserine aminotransferase: AMBAS45_10540.
(4) O-Phospho-4-hydroxy-L-threonine => 2-Amino-3-oxo-4-phosphonooxybutyrate. O-Phospho-4-hydroxy-L-threonine + NAD+ <=> 2-Amino-3-oxo-4-phosphonooxybutyrate + NADH + H+ (R05681, EC 1.1.1.262). Catalysed by 4-hydroxythreonine-4-phosphate dehydrogenase: AMBAS45_03435.
(5) 2-Amino-3-oxo-4-phosphonooxybutyrate => 3-Amino-2-oxopropyl phosphate. 2-Amino-3-oxo-4-phosphonooxybutyrate <=> 3-Amino-2-oxopropyl phosphate + CO2 (R07406, EC 1.1.1.262). Catalysed by 4-hydroxythreonine-4-phosphate dehydrogenase: AMBAS45_03435.
(6) 3-Amino-2-oxopropyl phosphate => Pyridoxine phosphate. 3-Amino-2-oxopropyl phosphate + 1-Deoxy-D-xylulose 5-phosphate <=> Pyridoxine phosphate + Orthophosphate + 2 H2O (R05838, EC 2.6.99.2). Catalysed by pyridoxine 5-phosphate synthase: AMBAS45_03485.
(7) Pyridoxine phosphate => Pyridoxal phosphate. Pyridoxine phosphate + Oxygen <=> Hydrogen peroxide + Pyridoxal phosphate (R00278, EC 1.4.3.5). Catalysed by pyridoxamine 5'-phosphate oxidase: AMBAS45_08535, AMBAS45_13020.

Pyrimidine ribonucleotide biosynthesis, UMP => UDP/UTP,CDP/CTP (module M00052, complete in this genome)
(1) UMP <=> UDP. ATP + UMP <=> ADP + UDP (R00158, EC 2.7.4.22). Catalysed by uridylate kinase: pyrH (AMBAS45_04715).
(2) UDP <=> UTP. ATP + UDP <=> ADP + UTP (R00156, EC 2.7.4.6). Catalysed by nucleoside-diphosphate kinase: AMBAS45_13385.
(3) UTP => CTP. ATP + UTP + Ammonia <=> ADP + Orthophosphate + CTP (R00571, EC 6.3.4.2). Catalysed by CTP synthase: pyrG (AMBAS45_04465). Alternatively: ATP + UTP + L-Glutamine + H2O <=> ADP + Orthophosphate + CTP + L-Glutamate (R00573, EC 6.3.4.2). Catalysed by CTP synthase: pyrG.
(4) CTP <=> CDP. ATP + CDP <=> ADP + CTP (R00570, EC 2.7.4.6). Catalysed by nucleoside-diphosphate kinase: AMBAS45_13385.

NAD biosynthesis, aspartate => quinolinate => NAD (module M00115, complete in this genome)
(1) L-Aspartate => Iminoaspartate. L-Aspartate + Oxygen <=> Iminoaspartate + Hydrogen peroxide (R00481, EC 1.4.3.16). Catalysed by L-aspartate oxidase: AMBAS45_13065.
(2) Iminoaspartate => Quinolinate. Quinolinate + 2 H2O + Orthophosphate <=> Iminoaspartate + Glycerone phosphate (R04292, EC 2.5.1.72). Catalysed by quinolinate synthase: AMBAS45_06320.
(3) Quinolinate => Nicotinate D-ribonucleotide. Nicotinate D-ribonucleotide + Diphosphate + CO2 <=> Quinolinate + 5-Phospho-alpha-D-ribose 1-diphosphate (R03348, EC 2.4.2.19). Catalysed by nicotinate-nucleotide pyrophosphorylase (carboxylating): AMBAS45_14570.
(4) Nicotinate D-ribonucleotide => Deamino-NAD+. ATP + Nicotinate D-ribonucleotide <=> Diphosphate + Deamino-NAD+ (R03005, EC 2.7.7.18). Catalysed by nicotinate-nucleotide adenylyltransferase: nadD (AMBAS45_09210).
(5) Deamino-NAD+ => NAD+. ATP + Deamino-NAD+ + Ammonia <=> AMP + Diphosphate + NAD+ (R00189, EC 6.3.1.5). Catalysed by NAD+ synthase: nadE (AMBAS45_13100).

Coenzyme A biosynthesis, pantothenate => CoA (module M00120, complete in this genome)
(1) Pantothenate => D-4'-Phosphopantothenate. ATP + Pantothenate <=> ADP + D-4'-Phosphopantothenate (R03018, EC 2.7.1.33). Catalysed by type III pantothenate kinase: AMBAS45_17005.
(2) D-4'-Phosphopantothenate => (R)-4'-Phosphopantothenoyl-L-cysteine. CTP + D-4'-Phosphopantothenate + L-Cysteine <=> CMP + Diphosphate + (R)-4'-Phosphopantothenoyl-L-cysteine (R04231, EC 6.3.2.5). Catalysed by phosphopantothenoylcysteine decarboxylase / phosphopantothenate---cysteine ligase: AMBAS45_00230.
(3) (R)-4'-Phosphopantothenoyl-L-cysteine => Pantetheine 4'-phosphate. (R)-4'-Phosphopantothenoyl-L-cysteine <=> Pantetheine 4'-phosphate + CO2 (R03269, EC 4.1.1.36). Catalysed by phosphopantothenoylcysteine decarboxylase / phosphopantothenate---cysteine ligase: AMBAS45_00230.
(4) Pantetheine 4'-phosphate => Dephospho-CoA. ATP + Pantetheine 4'-phosphate <=> Diphosphate + Dephospho-CoA (R03035, EC 2.7.7.3). Catalysed by pantetheine-phosphate adenylyltransferase: coaD (AMBAS45_00280).
(5) Dephospho-CoA => CoA. ATP + Dephospho-CoA <=> ADP + CoA (R00130, EC 2.7.1.24). Catalysed by dephospho-CoA kinase: coaE (AMBAS45_14590).

Biotin biosynthesis, pimeloyl-ACP/CoA => biotin (module M00123, complete in this genome)
(1) Pimeloyl-[acyl-carrier protein] => 8-Amino-7-oxononanoate. Pimeloyl-[acyl-carrier protein] + L-Alanine <=> 8-Amino-7-oxononanoate + Acyl-carrier protein + CO2 (R10124, EC 2.3.1.47). Catalysed by 8-amino-7-oxononanoate synthase: AMBAS45_06560.
(2) New starting compound: Pimeloyl-CoA => 8-Amino-7-oxononanoate. Pimeloyl-CoA + L-Alanine <=> 8-Amino-7-oxononanoate + CoA + CO2 (R03210, EC 2.3.1.47). Catalysed by 8-amino-7-oxononanoate synthase: AMBAS45_06560.
(3) 8-Amino-7-oxononanoate => 7,8-Diaminononanoate. S-Adenosyl-L-methionine + 8-Amino-7-oxononanoate <=> S-Adenosyl-4-methylthio-2-oxobutanoate + 7,8-Diaminononanoate (R03231, EC 2.6.1.62). Catalysed by adenosylmethionine---8-amino-7-oxononanoate aminotransferase: AMBAS45_06550.
(4) 7,8-Diaminononanoate => Dethiobiotin. ATP + 7,8-Diaminononanoate + CO2 <=> ADP + Orthophosphate + Dethiobiotin (R03182, EC 6.3.3.3). Catalysed by dethiobiotin synthetase: AMBAS45_06570.
(5) Dethiobiotin => Biotin. Dethiobiotin + Sulfur donor + 2 S-Adenosyl-L-methionine + 2 e- + 2 H+ <=> Biotin + 2 L-Methionine + 2 5'-Deoxyadenosine (R01078, EC 2.8.1.6). Catalysed by biotin synthase: AMBAS45_06555.

Adenine ribonucleotide biosynthesis, IMP => ADP,ATP (module M00049, complete in this genome)
(1) IMP => N6-(1,2-Dicarboxyethyl)-AMP. GTP + IMP + L-Aspartate <=> GDP + Orthophosphate + N6-(1,2-Dicarboxyethyl)-AMP (R01135, EC 6.3.4.4). Catalysed by adenylosuccinate synthase: AMBAS45_02395.
(2) N6-(1,2-Dicarboxyethyl)-AMP => AMP. N6-(1,2-Dicarboxyethyl)-AMP <=> Fumarate + AMP (R01083, EC 4.3.2.2). Catalysed by adenylosuccinate lyase: AMBAS45_09065.
(3) AMP => ADP. ATP + AMP <=> 2 ADP (R00127, EC 2.7.4.3). Catalysed by adenylate kinase: AMBAS45_12735.
(4) ADP => ATP. ATP + NDP <=> ADP + Nucleoside triphosphate (R00331, EC 2.7.4.6). Catalysed by nucleoside-diphosphate kinase: AMBAS45_13385.

Lipoic acid biosynthesis, plants and bacteria, octanoyl-ACP => dihydrolipoyl-E2/H (module M00881, complete in this genome)
(1) Octanoyl-[acp] => [Lipoyl-carrier protein E2]-N6-octanoyl-L-lysine. Octanoyl-[acp] + Lipoyl-carrier protein E2 <=> [Lipoyl-carrier protein E2]-N6-octanoyl-L-lysine + Acyl-carrier protein (R12427, EC 2.3.1.181). Catalysed by lipoyl(octanoyl) transferase: AMBAS45_09170.
(2) [Lipoyl-carrier protein E2]-N6-octanoyl-L-lysine => Enzyme N6-(dihydrolipoyl)lysine. [Lipoyl-carrier protein E2]-N6-octanoyl-L-lysine + [Fe-S] cluster scaffold protein carrying a [4Fe-4S]2+ cluster + 2 S-Adenosyl-L-methionine + 2 Reduced [2Fe-2S] ferredoxin + 8 H+ <=> Enzyme N6-(dihydrolipoyl)lysine + [Fe-S] cluster scaffold protein + 2 Hydrogen sulfide + 4 Fe2+ + 2 L-Methionine + 2 5'-Deoxyadenosine + 2 Oxidized [2Fe-2S] ferredoxin (R12423, EC 2.8.1.8). Catalysed by lipoyl synthase: AMBAS45_09165.
